One subsystem of ATLASmodel_new (apachecolab/GEM-Generation-Pipeline), a genome-scale metabolic model of an organism or community that the file does not name: 32 reactions.
The model file names no subsystems; reactions are grouped by the subsystem or pathway that their identifiers have in BiGG, VMH, KEGG or MetaCyc, so a group may be only a fragment of its pathway.

- 2-Oxo-5-methyl-cis-muconate <-> CO2 + 2-Hydroxy-cis-hex-2,4-dienoate. R131828, no gene assigned.
- Formate + 2-Hydroxy-cis-hex-2,4-dienoate <-> H2O + 2-Hydroxy-5-methyl-cis,cis-muconic semialdehyde. R131051, no gene assigned.
- H2O + NAD+|NAD|Nicotinamideadenine dinucleotide|DPN|Diphosphopyridinenucleotide|Nadide| + 2-Hydroxy-5-methyl-cis,cis-muconic semialdehyde <-> NADH|DPNH|Reducednicotinamide adenine dinucleotide| + H+ + 2-Hydroxy-5-methyl-cis,cis-muconate. R1709, no gene assigned.
- NADH|DPNH|Reducednicotinamide adenine dinucleotide| + H+ + p-Tolualdehyde <-> NAD+|NAD|Nicotinamideadenine dinucleotide|DPN|Diphosphopyridinenucleotide|Nadide| + 4-Methylbenzyl alcohol. R551, no gene assigned.
- NADH|DPNH|Reducednicotinamide adenine dinucleotide| + H+ + 4-Isopropylbenzaldehyde <-> NAD+|NAD|Nicotinamideadenine dinucleotide|DPN|Diphosphopyridinenucleotide|Nadide| + p-Cumic alcohol. R580, no gene assigned.
- NADH|DPNH|Reducednicotinamide adenine dinucleotide| + H+ + 2-Methylbenzaldehyde <-> NAD+|NAD|Nicotinamideadenine dinucleotide|DPN|Diphosphopyridinenucleotide|Nadide| + 2-Methylbenzyl alcohol. R596, no gene assigned.
- NADH|DPNH|Reducednicotinamide adenine dinucleotide| + H+ + 3-Methylbenzaldehyde <-> NAD+|NAD|Nicotinamideadenine dinucleotide|DPN|Diphosphopyridinenucleotide|Nadide| + 3-Methylbenzyl alcohol. R597, no gene assigned.
- H2O + NAD+|NAD|Nicotinamideadenine dinucleotide|DPN|Diphosphopyridinenucleotide|Nadide| + 4-Isopropylbenzaldehyde <-> NADH|DPNH|Reducednicotinamide adenine dinucleotide| + H+ + p-Cumate. R1813, no gene assigned.
- NAD+|NAD|Nicotinamideadenine dinucleotide|DPN|Diphosphopyridinenucleotide|Nadide| + CoA|CoenzymeA|CoA-SH| + Propanal <-> NADH|DPNH|Reducednicotinamide adenine dinucleotide| + H+ + Propanoyl-CoA. R2953, no gene assigned.
- NAD+|NAD|Nicotinamideadenine dinucleotide|DPN|Diphosphopyridinenucleotide|Nadide| + cis-2,3-Dihydroxy-2,3-dihydro-p-cumate <-> NADH|DPNH|Reducednicotinamide adenine dinucleotide| + H+ + 2,3-Dihydroxy-p-cumate. R5819, no gene assigned.
- NAD+|NAD|Nicotinamideadenine dinucleotide|DPN|Diphosphopyridinenucleotide|Nadide| + 1,6-Dihydroxy-5-methylcyclohexa-2,4-dienecarboxylate <-> NADH|DPNH|Reducednicotinamide adenine dinucleotide| + CO2 + H+ + 2,3-Dihydroxytoluene. R6742, no gene assigned.
- NAD+|NAD|Nicotinamideadenine dinucleotide|DPN|Diphosphopyridinenucleotide|Nadide| + 1,2-Dihydroxy-6-methylcyclohexa-3,5-dienecarboxylate <-> NADH|DPNH|Reducednicotinamide adenine dinucleotide| + CO2 + H+ + 2,3-Dihydroxytoluene. R6744, no gene assigned.
- Oxygen + 2,3-Dihydroxytoluene <-> 2-Hydroxy-6-keto-2,4-heptadienoate. R10941, no gene assigned.
- NAD+|NAD|Nicotinamideadenine dinucleotide|DPN|Diphosphopyridinenucleotide|Nadide| + cis-1,2-Dihydroxy-4-methylcyclohexa-3,5-diene-1-carboxylate <-> NADH|DPNH|Reducednicotinamide adenine dinucleotide| + CO2 + H+ + 4-Methylcatechol. R6743, no gene assigned.
- NADH|DPNH|Reducednicotinamide adenine dinucleotide| + Oxygen + H+ + Toluate <-> NAD+|NAD|Nicotinamideadenine dinucleotide|DPN|Diphosphopyridinenucleotide|Nadide| + cis-1,2-Dihydroxy-4-methylcyclohexa-3,5-diene-1-carboxylate. R12568, no gene assigned.
- NADH|DPNH|Reducednicotinamide adenine dinucleotide| + Oxygen + H+ + p-Cumate <-> NAD+|NAD|Nicotinamideadenine dinucleotide|DPN|Diphosphopyridinenucleotide|Nadide| + cis-2,3-Dihydroxy-2,3-dihydro-p-cumate. R12579, no gene assigned.
- NADH|DPNH|Reducednicotinamide adenine dinucleotide| + Oxygen + H+ + m-Methylbenzoate <-> NAD+|NAD|Nicotinamideadenine dinucleotide|DPN|Diphosphopyridinenucleotide|Nadide| + 1,6-Dihydroxy-5-methylcyclohexa-2,4-dienecarboxylate. R12589, no gene assigned.
- NADH|DPNH|Reducednicotinamide adenine dinucleotide| + Oxygen + H+ + o-Toluate <-> NAD+|NAD|Nicotinamideadenine dinucleotide|DPN|Diphosphopyridinenucleotide|Nadide| + 1,2-Dihydroxy-6-methylcyclohexa-3,5-dienecarboxylate. R12605, no gene assigned.
- NADH|DPNH|Reducednicotinamide adenine dinucleotide| + Oxygen + H+ + p-Cymene <-> H2O + NAD+|NAD|Nicotinamideadenine dinucleotide|DPN|Diphosphopyridinenucleotide|Nadide| + p-Cumic alcohol. R14984, no gene assigned.
- NADH|DPNH|Reducednicotinamide adenine dinucleotide| + Oxygen + H+ + p-Xylene <-> H2O + NAD+|NAD|Nicotinamideadenine dinucleotide|DPN|Diphosphopyridinenucleotide|Nadide| + 4-Methylbenzyl alcohol. R15043, no gene assigned.
- NADH|DPNH|Reducednicotinamide adenine dinucleotide| + Oxygen + H+ + m-Xylene <-> H2O + NAD+|NAD|Nicotinamideadenine dinucleotide|DPN|Diphosphopyridinenucleotide|Nadide| + 3-Methylbenzyl alcohol. R15105, no gene assigned.
- NADH|DPNH|Reducednicotinamide adenine dinucleotide| + Oxygen + H+ + o-Xylene <-> H2O + NAD+|NAD|Nicotinamideadenine dinucleotide|DPN|Diphosphopyridinenucleotide|Nadide| + 2-Methylbenzyl alcohol. R15109, no gene assigned.
- NADP+|NADP|Nicotinamideadenine dinucleotide phosphate|beta-Nicotinamideadenine dinucleotide phosphate|TPN|Triphosphopyridinenucleotide| + cis-1,2-Dihydroxy-4-methylcyclohexa-3,5-diene-1-carboxylate <-> NADPH + CO2 + H+ + 4-Methylcatechol. R6762, no gene assigned.
- Oxygen + 4-Methylcatechol <-> 2-Hydroxy-5-methyl-cis,cis-muconic semialdehyde. R10922, no gene assigned.
- NADPH + Oxygen + H+ + Toluate <-> NADP+|NADP|Nicotinamideadenine dinucleotide phosphate|beta-Nicotinamideadenine dinucleotide phosphate|TPN|Triphosphopyridinenucleotide| + cis-1,2-Dihydroxy-4-methylcyclohexa-3,5-diene-1-carboxylate. R12528, no gene assigned.
- H2O + NADP+|NADP|Nicotinamideadenine dinucleotide phosphate|beta-Nicotinamideadenine dinucleotide phosphate|TPN|Triphosphopyridinenucleotide| + 3-Methylbenzaldehyde <-> NADPH + H+ + m-Methylbenzoate. R1952, no gene assigned.
- H2O + NADP+|NADP|Nicotinamideadenine dinucleotide phosphate|beta-Nicotinamideadenine dinucleotide phosphate|TPN|Triphosphopyridinenucleotide| + 2-Methylbenzaldehyde <-> NADPH + H+ + o-Toluate. R1953, no gene assigned.
- H2O + NADP+|NADP|Nicotinamideadenine dinucleotide phosphate|beta-Nicotinamideadenine dinucleotide phosphate|TPN|Triphosphopyridinenucleotide| + p-Tolualdehyde <-> NADPH + H+ + Toluate. R2108, no gene assigned.
- Oxygen + 2,3-Dihydroxy-p-cumate <-> 2-Hydroxy-3-carboxy-6-oxo-7-methylocta-2,4-dienoate. R10917, no gene assigned.
- 2-Hydroxy-3-carboxy-6-oxo-7-methylocta-2,4-dienoate <-> CO2 + 7-Methyl-2-hydroxy-6-oxoocta-2,4-dienoate. R131393, no gene assigned.
- H2O + 7-Methyl-2-hydroxy-6-oxoocta-2,4-dienoate <-> 2-Hydroxy-2,4-pentadienoate + 2-Methylpropanoate. R131049, no gene assigned.
- 4-Hydroxy-2-oxohexanoic acid <-> Pyruvate + Propanal. R131997, no gene assigned.

Subsystem: Xylene degradation